TRUNC_070 (petemeng/metagenomics-best-practices): pyrimidine deoxyribonucleotides biosynthesis from CTP
Organism: an organism or community that the file does not name
39 reactions and 9 genes.

1. ATP phosphohydrolase (protein-secreting) (rxn00062_c0), EC 7.1.2.2
   H2O + ATP => H+ + ADP + Phosphate  (cytosol)
   Genes: TRUNC_070__k141_33473_16 or TRUNC_070__k141_21507_134

2. ATP:2'-deoxy-5-hydroxymethylcytidine-5'-diphosphate phosphotransferase (rxn00107_c0), EC 2.7.4.6
   ATP + 2'-Deoxy-5-hydroxymethylcytidine-5'-diphosphate <=> ADP + 2'-Deoxy-5-hydroxymethylcytidine-5'-triphosphate  (cytosol)
   Genes: TRUNC_070__k141_26498_10 or TRUNC_070__k141_52732_4

3. ATP:5-hydroxymethyldeoxycytidylate phosphotransferase (rxn00108_c0), EC 2.7.4.12, 2.7.4.13, 2.7.4.9
   ADP + 2'-Deoxy-5-hydroxymethylcytidine-5'-diphosphate <=> H+ + ATP + 5-Hydroxymethyldeoxycytidylate  (cytosol)
   Genes: TRUNC_070__k141_38696_10

4. ATP:UDP phosphotransferase (rxn00117_c0), EC 2.7.4.6
   ATP + UDP <=> ADP + UTP  (cytosol)
   Genes: TRUNC_070__k141_26498_10 or TRUNC_070__k141_52732_4

5. UTP phosphohydrolase (rxn00120_c0), EC 3.6.1.15
   H2O + UTP => H+ + Phosphate + UDP  (cytosol)

6. ATP:GDP phosphotransferase (rxn00237_c0), EC 2.7.4.6
   ATP + GDP <=> ADP + GTP  (cytosol)
   Genes: TRUNC_070__k141_26498_10 or TRUNC_070__k141_52732_4

7. GTP phosphohydrolase (vesicle-releasing) (rxn00241_c0), EC 3.6.1.15
   H2O + GTP => H+ + Phosphate + GDP  (cytosol)

8. Thiamin diphosphate phosphohydrolase (rxn00436_c0), EC 3.6.1.15
   H2O + TPP => 2 H+ + Phosphate + Thiamine phosphate  (cytosol)

9. ATP:(d)GMP phosphotransferase (rxn01509_c0), EC 2.7.4.12, 2.7.4.13, 2.7.4.9
   H+ + ATP + dGMP <=> ADP + dGDP  (cytosol)
   Genes: TRUNC_070__k141_38696_10 or TRUNC_070__k141_56029_19

10. ATP:dGDP phosphotransferase (rxn01353_c0), EC 2.7.4.6
   ATP + dGDP <=> ADP + dGTP  (cytosol)
   Genes: TRUNC_070__k141_26498_10 or TRUNC_070__k141_52732_4

11. nucleoside triphosphate phosphohydrolase (rxn09516_c0), EC 3.6.1.15
   H2O + dGTP => H+ + Phosphate + dGDP  (cytosol)

12. ATP:dUMP phosphotransferase (rxn01517_c0), EC 2.7.4.12, 2.7.4.13, 2.7.4.9
   H+ + ATP + dUMP <=> ADP + dUDP  (cytosol)
   Genes: TRUNC_070__k141_38696_10

13. ATP:dUDP phosphotransferase (rxn01678_c0), EC 2.7.4.6
   ATP + dUDP <=> ADP + dUTP  (cytosol)
   Genes: TRUNC_070__k141_26498_10 or TRUNC_070__k141_52732_4

14. dUTP nucleotidohydrolase (rxn01677_c0), EC 3.6.1.15
   H2O + dUTP => H+ + Phosphate + dUDP  (cytosol)

15. 5,10-Methylenetetrahydrofolate:dUMP C-methyltransferase (rxn01520_c0), EC 2.1.1.45
   5-10-Methylenetetrahydrofolate + dUMP => Dihydrofolate + dTMP  (cytosol)
   Genes: TRUNC_070__k141_21507_142

16. ATP:dTMP phosphotransferase (rxn01513_c0), EC 2.7.4.12, 2.7.4.13, 2.7.4.9
   H+ + ATP + dTMP <=> ADP + dTDP  (cytosol)
   Genes: TRUNC_070__k141_38696_10

17. ATP:dTDP phosphotransferase (rxn01512_c0), EC 2.7.4.6
   ATP + dTDP <=> ADP + TTP  (cytosol)
   Genes: TRUNC_070__k141_26498_10 or TRUNC_070__k141_52732_4

18. NUCLEOSIDE-TRIPHOSPHATASE-RXN (rxn38189_c0), EC 3.6.1.15
   H2O + TTP => H+ + Phosphate + dTDP  (cytosol)

19. TMDSf (rxn11007_c0), EC 2.1.1.45
   5-10-Methylenetetrahydrofolate + dUMP + FMNH2 <=> H+ + FMN + Tetrahydrofolate + dTMP  (cytosol)
   Genes: TRUNC_070__k141_21507_142

20. ATP:deoxynucleoside-phosphate phosphotransferase (rxn06630_c0), EC 2.7.4.25, 2.7.4.14, 2.7.4.13
   ATP + Deoxynucleoside phosphate <=> ADP + Deoxynucleoside diphosphate  (cytosol)
   Genes: TRUNC_070__k141_38696_10 or TRUNC_070__k141_51470_21

21. nucleoside-triphosphatase (XTP) (rxn09012_c0), EC 3.6.1.15
   H2O + XTP => H+ + Phosphate + XDP  (cytosol)

22. ATP:nucleoside-diphosphate phosphotransferase (rxn00238_c0), EC 2.7.4.6
   ATP + NDP <=> ADP + NTP  (cytosol)
   Genes: TRUNC_070__k141_26498_10 or TRUNC_070__k141_52732_4

23. NTP phosphohydrolase (rxn01666_c0), EC 3.6.1.15
   H2O + NTP => H+ + Phosphate + NDP  (cytosol)

24. CTP phosphohydrolase (rxn00408_c0), EC 3.6.1.15
   H2O + CTP => H+ + Phosphate + CDP  (cytosol)

25. ATP:CDP phosphotransferase (rxn00409_c0), EC 2.7.4.6
   ATP + CDP <=> ADP + CTP  (cytosol)
   Genes: TRUNC_070__k141_26498_10 or TRUNC_070__k141_52732_4

26. 2'-Deoxycytidine diphosphate:oxidized-thioredoxin 2'-oxidoreductase (rxn06076_c0), EC 1.17.4.1
   CDP + trdrd => H2O + dCDP + trdox  (cytosol)

27. dCDP nucleotidohydrolase (rxn01221_c0), EC 3.6.1.9, 3.6.1.12, 3.6.1.65
   H2O + dCDP => 2 H+ + Phosphate + dCMP  (cytosol)
   Genes: TRUNC_070__k141_31077_42

28. ATP:dCDP phosphotransferase (rxn01673_c0), EC 2.7.4.6
   ATP + dCDP <=> ADP + dCTP  (cytosol)
   Genes: TRUNC_070__k141_26498_10 or TRUNC_070__k141_52732_4

29. nucleoside triphosphate phosphohydrolase (rxn10584_c0), EC 3.6.1.15
   H2O + dCTP => H+ + Phosphate + dCDP  (cytosol)

30. 2'-Deoxyribonucleoside diphosphate:oxidized-thioredoxin 2'-oxidoreductase (rxn06641_c0), EC 1.17.4.1
   H2O + trdox + 2'-Deoxyribonucleoside diphosphate <=> trdrd + Ribonucleoside diphosphate  (cytosol)

31. 2'-Deoxyadenosine 5'-diphosphate:oxidized-thioredoxin 2'-oxidoreductase (rxn05231_c0), EC 1.17.4.1
   ADP + trdrd => H2O + dADP + trdox  (cytosol)

32. ATP:dADP phosphotransferase (rxn00839_c0), EC 2.7.4.6
   ATP + dADP <=> ADP + dATP  (cytosol)
   Genes: TRUNC_070__k141_26498_10 or TRUNC_070__k141_52732_4

33. nucleoside triphosphate phosphohydrolase (rxn10583_c0), EC 3.6.1.15
   H2O + dATP => H+ + Phosphate + dADP  (cytosol)

34. 2'-Deoxyguanosine 5'-diphosphate:oxidized-thioredoxin 2'-oxidoreductase (rxn05233_c0), EC 1.17.4.1
   GDP + trdrd => H2O + dGDP + trdox  (cytosol)

35. 2'-Deoxyuridine 5'-diphosphate:oxidized-thioredoxin 2'-oxidoreductase (rxn06075_c0), EC 1.17.4.1
   UDP + trdrd => H2O + dUDP + trdox  (cytosol)

36. ITP phosphohydrolase (rxn00513_c0), EC 3.6.1.15
   H2O + ITP => H+ + Phosphate + IDP  (cytosol)

37. ATP:IDP phosphotransferase (rxn00515_c0), EC 2.7.4.6
   ATP + IDP <=> ADP + ITP  (cytosol)
   Genes: TRUNC_070__k141_26498_10 or TRUNC_070__k141_52732_4

38. ATP:dIDP phosphotransferase (rxn02517_c0), EC 2.7.4.6
   ATP + dIDP <=> ADP + dITP  (cytosol)
   Genes: TRUNC_070__k141_26498_10 or TRUNC_070__k141_52732_4

39. nucleoside-triphosphatase (dITP) (rxn09011_c0), EC 3.6.1.15
   H2O + dITP => H+ + Phosphate + dIDP  (cytosol)